allOutput (diCenzo-GC/S_meliloti_pSymA_swapping): Purine metabolism
Organism: an organism or community that the file does not name
72 reactions and 114 genes.
The model file names no subsystems; reactions are grouped by the subsystem or pathway that their identifiers have in BiGG, VMH, KEGG or MetaCyc, so a group may be only a fragment of its pathway.

1. Ureidoglycine aminohydrolase, EC 3.5.3.-, 3.5.3.26
   H2O + Ureidoglycine <-> NH3 + Ureidoglycolate  (cytosol)
   Genes: Annotated_BL225C.CDS.12246

2. (-)-Ureidoglycolate urea-lyase, EC 4.3.2.3
   Ureidoglycolate <-> Glyoxalate + Urea  (cytosol)
   Genes: Annotated_BL225C.CDS.12234

3. Urea amidohydrolase, EC 3.5.1.5
   H2O + 2 H+ + Urea -> CO2 + 2 NH3  (cytosol)
   Genes: (Annotated_BL225C.CDS.9433 and Annotated_BL225C.CDS.9421 and Annotated_BL225C.CDS.9420 and Annotated_BL225C.CDS.9422) or (Annotated_BL225C.CDS.9430 and Annotated_BL225C.CDS.9432 and Annotated_BL225C.CDS.9427)

4. Allantoate amidinohydrolase, EC 3.5.3.4
   H2O + Allantoate <-> Ureidoglycolate + Urea  (cytosol)
   Genes: Annotated_BL225C.CDS.12605

5. Ureidoglycolate amidohydrolase (decarboxylating), EC 3.5.1.116, 3.5.3.19
   H2O + 2 H+ + Ureidoglycolate -> CO2 + 2 NH3 + Glyoxalate  (cytosol)
   Genes: Annotated_BL225C.CDS.12234 or Annotated_BL225C.CDS.13550

6. (S)-Ureidoglycolate:NAD+ oxidoreductase, EC 1.1.1.154, 1.1.1.350
   NAD + Ureidoglycolate <-> NADH + H+ + Oxalurate  (cytosol)
   Genes: Annotated_BL225C.CDS.11814

7. (S)-Ureidoglycolate:NADP+ oxidoreductase, EC 1.1.1.154
   NADP + Ureidoglycolate <-> NADPH + H+ + Oxalurate  (cytosol)
   Genes: Annotated_BL225C.CDS.11814

8. Ribonucleotide reductase: ADP, EC 1.17.4.1
   ADP + trdrd -> H2O + trdox + dADP  (cytosol)
   Genes: Annotated_BL225C.CDS.8363

9. ATP:nucleoside-diphosphate phosphatransferase, EC 2.7.4.6
   ATP + dADP <-> ADP + dATP  (cytosol)
   Genes: Annotated_BL225C.CDS.7930

10. ATP:AMP phosphotransferase, EC 2.7.4.11, 2.7.4.3
   ATP + dAMP <-> ADP + dADP  (cytosol)
   Genes: Annotated_BL225C.CDS.8143

11. Ribonucleotide reductase: GDP, EC 1.17.4.1
   GDP + trdrd -> H2O + trdox + dGDP  (cytosol)
   Genes: Annotated_BL225C.CDS.8363

12. ATP:nucleoside-diphosphate phosphatransferase, EC 2.7.4.6
   ATP + dGDP <-> ADP + dGTP  (cytosol)
   Genes: Annotated_BL225C.CDS.7930

13. dGTP triphosphohydrolase, EC 3.1.5.1
   H2O + dGTP <-> H+ + Deoxyguanosine + Triphosphate  (cytosol)
   Genes: Annotated_BL225C.CDS.8294

14. Deoxyguanosine:orthophosphate ribosyltransferase, EC 2.4.2.1, 2.4.2.4
   H+ + Phosphate + Deoxyguanosine <-> Guanine + deoxyribose-1-phosphate  (cytosol)
   Genes: Annotated_BL225C.CDS.7613 or Annotated_BL225C.CDS.10374

15. GMP:pyrophosphate phosphoribosyltransferase, EC 2.4.2.22, 2.4.2.7, 2.4.2.8
   Guanine + PRPP -> PPi + GMP  (cytosol)
   Genes: Annotated_BL225C.CDS.9616 or Annotated_BL225C.CDS.8521

16. ATP:(d)GMP phosphotransferase, EC 2.7.4.8
   ATP + GMP <-> ADP + GDP  (cytosol)
   Genes: Annotated_BL225C.CDS.7913 or Annotated_BL225C.CDS.12553

17. Guanosine 5'-monophosphate phosphohydrolase, EC 3.1.3.5
   H2O + GMP -> H+ + Phosphate + Guanosine  (cytosol)
   Genes: Annotated_BL225C.CDS.9766

18. Guanosine ribohydrolase, EC 3.2.2.1, 3.2.2.8
   H2O + Guanosine <-> Guanine + D-Ribose  (cytosol)
   Genes: (Annotated_BL225C.CDS.9868 or Annotated_BL225C.CDS.7196 or Annotated_BL225C.CDS.12611) or (Annotated_BL225C.CDS.11971)

19. Adenosine ribohydrolase, EC 3.2.2.1, 3.2.2.7, 3.2.2.8
   H2O + Adenosine <-> Adenine + D-Ribose  (cytosol)
   Genes: (Annotated_BL225C.CDS.9868 or Annotated_BL225C.CDS.7196 or Annotated_BL225C.CDS.12611) or (Annotated_BL225C.CDS.11971)

20. Inosine ribohydrolase, EC 3.2.2.1, 3.2.2.2, 3.2.2.8
   H2O + Inosine <-> D-Ribose + HYXN  (cytosol)
   Genes: (Annotated_BL225C.CDS.9868 or Annotated_BL225C.CDS.7196 or Annotated_BL225C.CDS.12611) or (Annotated_BL225C.CDS.11971)

21. Xanthosine ribohydrolase, EC 3.2.2.1, 3.2.2.8
   H2O + Xanthosine <-> D-Ribose + XAN  (cytosol)
   Genes: (Annotated_BL225C.CDS.9868 or Annotated_BL225C.CDS.7196 or Annotated_BL225C.CDS.12611) or (Annotated_BL225C.CDS.11971)

22. Xanthine:NAD+ oxidoreductase, EC 1.17.1.4
   NAD + H2O + HYXN <-> NADH + H+ + XAN  (cytosol)
   Genes: (Annotated_BL225C.CDS.12266 or Annotated_BL225C.CDS.12602) or (Annotated_BL225C.CDS.12264 or Annotated_BL225C.CDS.12601) or (Annotated_BL225C.CDS.12402 or Annotated_BL225C.CDS.12480 or Annotated_BL225C.CDS.12989 or Annotated_BL225C.CDS.10897)

23. xanthine:NAD+ oxidoreductase, EC 1.1.1.204, 1.17.1.4
   NAD + H2O + XAN -> NADH + H+ + Urate  (cytosol)
   Genes: (Annotated_BL225C.CDS.12266 or Annotated_BL225C.CDS.12602) or (Annotated_BL225C.CDS.12402 or Annotated_BL225C.CDS.12480 or Annotated_BL225C.CDS.12989 or Annotated_BL225C.CDS.10897)

24. XMP:pyrophosphate phosphoribosyltransferase, EC 2.4.2.22, 2.4.2.8
   PRPP + XAN -> PPi + XMP  (cytosol)
   Genes: Annotated_BL225C.CDS.9616 or Annotated_BL225C.CDS.8521

25. Xanthosine-5'-phosphate:L-glutamine amido-ligase (AMP-forming), EC 6.3.5.2
   H2O + ATP + L-Glutamine + XMP -> PPi + H+ + L-Glutamate + AMP + GMP  (cytosol)
   Genes: Annotated_BL225C.CDS.10555

26. IMP:NAD+ oxidoreductase, EC 1.1.1.205
   NAD + H2O + IMP <-> NADH + H+ + XMP  (cytosol)
   Genes: Annotated_BL225C.CDS.7518 or (Annotated_BL225C.CDS.11278)

27. Xanthosine 5'-phosphate phosphohydrolase, EC 3.1.3.5
   H2O + XMP -> H+ + Phosphate + Xanthosine  (cytosol)
   Genes: Annotated_BL225C.CDS.9766

28. Xanthosine:orthophosphate ribosyltransferase, EC 2.4.2.-, 2.4.2.1
   H+ + Phosphate + Xanthosine <-> Ribose 1-phosphate + XAN  (cytosol)
   Genes: Annotated_BL225C.CDS.7613 or Annotated_BL225C.CDS.10374

29. Adenosine:orthophosphate ribosyltransferase, EC 2.4.2.1
   H+ + Phosphate + Adenosine <-> Adenine + Ribose 1-phosphate  (cytosol)
   Genes: Annotated_BL225C.CDS.7613 or Annotated_BL225C.CDS.10374

30. AMP phosphoribohydrolase, EC 3.2.2.4
   H2O + AMP <-> Adenine + ribose-5-phosphate  (cytosol)
   Genes: Annotated_BL225C.CDS.7806

31. AMP:pyrophosphate phosphoribosyltransferase, EC 2.4.2.7, 2.4.2.8
   Adenine + PRPP -> PPi + AMP  (cytosol)
   Genes: Annotated_BL225C.CDS.9320

32. Adenine aminohydrolase, EC 3.5.4.2
   H2O + H+ + Adenine -> NH3 + HYXN  (cytosol)
   Genes: Annotated_BL225C.CDS.12138 or Annotated_BL225C.CDS.9363 or Annotated_BL225C.CDS.12610 or Annotated_BL225C.CDS.12136

33. IMP:pyrophosphate phosphoribosyltransferase, EC 2.4.2.8
   PRPP + HYXN -> PPi + IMP  (cytosol)
   Genes: Annotated_BL225C.CDS.9616

34. Inosine 5'-monophosphate phosphohydrolase, EC 3.1.3.5, 3.1.3.99
   H2O + IMP -> H+ + Phosphate + Inosine  (cytosol)
   Genes: Annotated_BL225C.CDS.9766

35. inosine:orthophosphate ribosyltransferase, EC 2.4.2.1, 2.4.2.15
   H+ + Phosphate + Inosine <-> Ribose 1-phosphate + HYXN  (cytosol)
   Genes: Annotated_BL225C.CDS.7613 or Annotated_BL225C.CDS.10374

36. Deoxyinosine:orthophosphate ribosyltransferase, EC 2.4.2.1, 2.4.2.4
   H+ + Phosphate + Deoxyinosine <-> HYXN + deoxyribose-1-phosphate  (cytosol)
   Genes: Annotated_BL225C.CDS.7613 or Annotated_BL225C.CDS.10374

37. Deoxyadenosine:orthophosphate ribosyltransferase, EC 2.4.2.1
   H+ + Phosphate + Deoxyadenosine <-> Adenine + deoxyribose-1-phosphate  (cytosol)
   Genes: Annotated_BL225C.CDS.7613 or Annotated_BL225C.CDS.10374

38. guanosine:orthophosphate ribosyltransferase, EC 2.4.2.1, 2.4.2.15
   H+ + Phosphate + Guanosine <-> Guanine + Ribose 1-phosphate  (cytosol)
   Genes: Annotated_BL225C.CDS.7613 or Annotated_BL225C.CDS.10374

39. Guanine aminohydrolase, EC 3.5.4.3
   H2O + H+ + Guanine -> NH3 + XAN  (cytosol)
   Genes: Annotated_BL225C.CDS.12260 or Annotated_BL225C.CDS.12595

40. IMP 1,2-hydrolase (decyclizing), EC 2.1.2.3, 3.5.4.10
   H2O + IMP <-> FAICAR  (cytosol)
   Genes: Annotated_BL225C.CDS.10223 and Annotated_BL225C.CDS.10223

41. 10-Formyltetrahydrofolate:5'-phosphoribosyl-5-amino-4-, EC 2.1.2.3
   10-Formyltetrahydrofolate + AICAR <-> Tetrahydrofolate + FAICAR  (cytosol)
   Genes: Annotated_BL225C.CDS.10223 and Annotated_BL225C.CDS.10223

42. 10-Formyltetrahydrofolate:5'-phosphoribosylglycinamide, EC 2.1.2.2
   10-Formyltetrahydrofolate + GAR <-> Tetrahydrofolate + H+ + N-Formyl-GAR  (cytosol)
   Genes: Annotated_BL225C.CDS.7948

43. 5'-Phosphoribosylformylglycinamide:L-glutamine amido-ligase, EC 6.3.5.3
   H2O + ATP + L-Glutamine + N-Formyl-GAR -> H+ + Phosphate + ADP + L-Glutamate + 5'-Phosphoribosylformylglycinamidine  (cytosol)
   Genes: Annotated_BL225C.CDS.8659 and Annotated_BL225C.CDS.8664 and Annotated_BL225C.CDS.8660

44. 2-(Formamido)-N1-(5-phosphoribosyl)acetamidine cyclo-ligase, EC 6.3.3.1
   ATP + 5'-Phosphoribosylformylglycinamidine <-> H+ + Phosphate + ADP + AIR  (cytosol)
   Genes: Annotated_BL225C.CDS.7949

45. IMP:L-aspartate ligase (GDP-forming), EC 6.3.4.4
   L-Aspartate + GTP + IMP -> 2 H+ + Phosphate + GDP + Adenylosuccinate  (cytosol)
   Genes: Annotated_BL225C.CDS.9692 or (Annotated_BL225C.CDS.10831)

46. N6-(1,2-Dicarboxyethyl)AMP AMP-lyase, EC 4.3.2.2
   Adenylosuccinate <-> AMP + Fumarate  (cytosol)
   Genes: Annotated_BL225C.CDS.8645

47. 1-(5'-Phosphoribosyl)-5-amino-4-(N-succinocarboxamide)-imidazole, EC 4.3.2.2
   SAICAR <-> Fumarate + AICAR  (cytosol)
   Genes: Annotated_BL225C.CDS.8645

48. ATP:(d)GMP phosphotransferase, EC 2.7.4.12, 2.7.4.8
   ATP + dGMP <-> ADP + dGDP  (cytosol)
   Genes: Annotated_BL225C.CDS.7913 or Annotated_BL225C.CDS.12553

49. ATP phosphohydrolase (protein-secreting), EC 3.6.1.15, 3.6.1.3, 3.6.1.5
   H2O + ATP -> H+ + Phosphate + ADP  (cytosol)
   Genes: unknown genes

50. ATP pyrophosphate-lyase (cyclizing), EC 4.6.1.1
   ATP -> PPi + cAMP  (cytosol)
   Genes: (Annotated_BL225C.CDS.10902 or Annotated_BL225C.CDS.13080 or Annotated_BL225C.CDS.8907 or Annotated_BL225C.CDS.10703 or Annotated_BL225C.CDS.11885 or Annotated_BL225C.CDS.9047 or Annotated_BL225C.CDS.7356 or Annotated_BL225C.CDS.12629 or Annotated_BL225C.CDS.9733 or Annotated_BL225C.CDS.9821 or Annotated_BL225C.CDS.13521 or Annotated_BL225C.CDS.9408 or Annotated_BL225C.CDS.12183 or Annotated_BL225C.CDS.8999 or Annotated_BL225C.CDS.9017 or Annotated_BL225C.CDS.11252 or Annotated_BL225C.CDS.11879 or Annotated_BL225C.CDS.12859 or Annotated_BL225C.CDS.8949 or Annotated_BL225C.CDS.9956 or Annotated_BL225C.CDS.13027 or Annotated_BL225C.CDS.11331 or Annotated_BL225C.CDS.13124 or Annotated_BL225C.CDS.7955 or Annotated_BL225C.CDS.7254 or Annotated_BL225C.CDS.6898 or Annotated_BL225C.CDS.8408 or Annotated_BL225C.CDS.3645 or Annotated_BL225C.CDS.13467) or (Annotated_BL225C.CDS.11315 or Annotated_BL225C.CDS.11224 or Annotated_BL225C.CDS.4448 or Annotated_BL225C.CDS.11293 or Annotated_BL225C.CDS.11031 or Annotated_BL225C.CDS.3903 or Annotated_BL225C.CDS.8849 or Annotated_BL225C.CDS.4433 or Annotated_BL225C.CDS.11236 or Annotated_BL225C.CDS.11247 or Annotated_BL225C.CDS.13421 or Annotated_BL225C.CDS.11313 or Annotated_BL225C.CDS.11234)

51. ATP:AMP phosphotransferase, EC 2.7.4.3
   ATP + AMP <-> 2 ADP  (cytosol)
   Genes: Annotated_BL225C.CDS.8143

52. ATP:carbamate phosphotransferase, EC 2.7.2.2
   ATP + CO2 + NH3 <-> H+ + ADP + Carbamoylphosphate  (cytosol)
   Genes: Annotated_BL225C.CDS.11350

53. Adenosine 5'-monophosphate phosphohydrolase, EC 3.1.3.5
   H2O + AMP -> H+ + Phosphate + Adenosine  (cytosol)
   Genes: Annotated_BL225C.CDS.9766

54. Adenosine aminohydrolase, EC 3.5.4.4
   H2O + H+ + Adenosine -> NH3 + Inosine  (cytosol)
   Genes: Annotated_BL225C.CDS.10377

55. ATP:nucleoside-diphosphate phosphatransferase, EC 2.7.4.6
   ATP + GDP <-> ADP + GTP  (cytosol)
   Genes: Annotated_BL225C.CDS.7930

56. Guanosine-3',5'-bis(diphosphate) 3'-pyrophosphohydrolase, EC 3.1.7.2
   H2O + Guanosine 3',5'-bis(diphosphate) -> PPi + GDP  (cytosol)
   Genes: Annotated_BL225C.CDS.7830

57. ATP:GTP 3'-pyrophosphotransferase, EC 2.7.6.5
   ATP + GTP <-> AMP + Guanosine 5'-triphosphate,3'-diphosphate  (cytosol)
   Genes: Annotated_BL225C.CDS.7830

58. ATP:sulfate adenylyltransferase, EC 2.7.7.4
   H+ + ATP + Sulfate <-> PPi + APS  (cytosol)
   Genes: ((Annotated_BL225C.CDS.7700 or Annotated_BL225C.CDS.12661) or (Annotated_BL225C.CDS.12660 or Annotated_BL225C.CDS.7699)) or ((Annotated_BL225C.CDS.11562) or (Annotated_BL225C.CDS.11563))

59. ATP:adenylylsulfate 3'-phosphotransferase, EC 2.7.1.25
   ATP + APS <-> ADP + 3-phosphoadenylylsulfate  (cytosol)
   Genes: (Annotated_BL225C.CDS.12660) or (Annotated_BL225C.CDS.11563)

60. ATP:nucleoside-diphosphate phosphatransferase, EC 2.7.4.6
   ATP + IDP <-> ADP + ITP  (cytosol)
   Genes: Annotated_BL225C.CDS.7930

61. 5-Phosphoribosylamine:pyrophosphate phosphoribosyltransferase, EC 2.4.2.14
   H2O + L-Glutamine + PRPP -> PPi + L-Glutamate + 5-Phosphoribosylamine  (cytosol)
   Genes: Annotated_BL225C.CDS.7890

62. 5-Phospho-D-ribosylamine:glycine ligase (ADP-forming), EC 6.3.4.13
   ATP + Glycine + 5-Phosphoribosylamine -> H+ + Phosphate + ADP + GAR  (cytosol)
   Genes: Annotated_BL225C.CDS.7615

63. 2'-Deoxyguanosine 5'-monophosphate phosphohydrolase, EC 3.1.3.5
   H2O + dGMP -> H+ + Phosphate + Deoxyguanosine  (cytosol)
   Genes: Annotated_BL225C.CDS.9766

64. 2'-Deoxyadenosine 5'-monophosphate phosphohydrolase, EC 3.1.3.5
   H2O + dAMP <-> H+ + Phosphate + Deoxyadenosine  (cytosol)
   Genes: Annotated_BL225C.CDS.9766

65. Deoxyadenosine aminohydrolase, EC 3.5.4.4
   H2O + H+ + Deoxyadenosine -> NH3 + Deoxyinosine  (cytosol)
   Genes: Annotated_BL225C.CDS.10377

66. 2',3'-Cyclic AMP 3'-nucleotidohydrolase, EC 3.1.4.16
   H2O + 2',3'-Cyclic AMP -> 3'-AMP  (cytosol)
   Genes: Annotated_BL225C.CDS.8509

67. 1-(5-Phospho-D-ribosyl)-5-amino-4-imidazolecarboxylate carboxy-lyase, EC 4.1.1.21
   H+ + 5'-Phosphoribosyl-4-carboxy-5-aminoimidazole -> CO2 + AIR  (cytosol)
   Genes: Annotated_BL225C.CDS.9750 or Annotated_BL225C.CDS.2819

68. 1-(5-Phosphoribosyl)-5-amino-4-carboxyimidazole:L-aspartate ligase, EC 6.3.2.6
   ATP + L-Aspartate + 5'-Phosphoribosyl-4-carboxy-5-aminoimidazole -> 2 H+ + Phosphate + ADP + SAICAR  (cytosol)
   Genes: Annotated_BL225C.CDS.8658

69. 2',3'-Cyclic GMP 3'-nucleotidohydrolase, EC 3.1.4.16
   H2O + 2',3'-Cyclic GMP -> Gp  (cytosol)
   Genes: Annotated_BL225C.CDS.8509

70. rxn04456, EC 4.1.1.-
   H+ + 5-Hydroxy-2-oxo-4-ureido-2,5-dihydro-1H-imidazole-5-carboxylate -> CO2 + Allantoin  (cytosol)
   Genes: unknown genes

71. (S)(+)-Allantoin racemase, EC 5.1.99.3
   Allantoin <-> (R)-Allantoin  (cytosol)
   Genes: Annotated_BL225C.CDS.9562 or Annotated_BL225C.CDS.11912

72. rxn04457
   H+ + 5-Hydroxy-2-oxo-4-ureido-2,5-dihydro-1H-imidazole-5-carboxylate -> CO2 + (R)-Allantoin  (cytosol)
   Genes: unknown genes

Genes: Annotated_BL225C.CDS.12234, Annotated_BL225C.CDS.10555, Annotated_BL225C.CDS.8294, Annotated_BL225C.CDS.12246, Annotated_BL225C.CDS.8363, Annotated_BL225C.CDS.10902, Annotated_BL225C.CDS.13080, Annotated_BL225C.CDS.8907, Annotated_BL225C.CDS.10703, Annotated_BL225C.CDS.11885, Annotated_BL225C.CDS.9047, Annotated_BL225C.CDS.7356, Annotated_BL225C.CDS.12629, Annotated_BL225C.CDS.9733, Annotated_BL225C.CDS.9821, Annotated_BL225C.CDS.13521, Annotated_BL225C.CDS.9408, Annotated_BL225C.CDS.12183, Annotated_BL225C.CDS.8999, Annotated_BL225C.CDS.9017, Annotated_BL225C.CDS.11252, Annotated_BL225C.CDS.11879, Annotated_BL225C.CDS.12859, Annotated_BL225C.CDS.8949, Annotated_BL225C.CDS.9956, Annotated_BL225C.CDS.13027, Annotated_BL225C.CDS.11331, Annotated_BL225C.CDS.13124, Annotated_BL225C.CDS.7955, Annotated_BL225C.CDS.7254, Annotated_BL225C.CDS.6898, Annotated_BL225C.CDS.8408, Annotated_BL225C.CDS.3645, Annotated_BL225C.CDS.13467, Annotated_BL225C.CDS.11315, Annotated_BL225C.CDS.11224, Annotated_BL225C.CDS.4448, Annotated_BL225C.CDS.11293, Annotated_BL225C.CDS.11031, Annotated_BL225C.CDS.3903, Annotated_BL225C.CDS.8849, Annotated_BL225C.CDS.4433, Annotated_BL225C.CDS.11236, Annotated_BL225C.CDS.11247, Annotated_BL225C.CDS.13421, Annotated_BL225C.CDS.11313, Annotated_BL225C.CDS.11234, Annotated_BL225C.CDS.8143, Annotated_BL225C.CDS.9433, Annotated_BL225C.CDS.9421, Annotated_BL225C.CDS.9420, Annotated_BL225C.CDS.9422, Annotated_BL225C.CDS.9430, Annotated_BL225C.CDS.9432, Annotated_BL225C.CDS.9427, Annotated_BL225C.CDS.11350, Annotated_BL225C.CDS.7806, Annotated_BL225C.CDS.9766, Annotated_BL225C.CDS.9320, Annotated_BL225C.CDS.7930, Annotated_BL225C.CDS.7913, Annotated_BL225C.CDS.12553, Annotated_BL225C.CDS.7830, Annotated_BL225C.CDS.13550, Annotated_BL225C.CDS.12660, Annotated_BL225C.CDS.11563, Annotated_BL225C.CDS.7700, Annotated_BL225C.CDS.12661, Annotated_BL225C.CDS.7699, Annotated_BL225C.CDS.11562, Annotated_BL225C.CDS.7890, Annotated_BL225C.CDS.8645, Annotated_BL225C.CDS.10223, Annotated_BL225C.CDS.7518, Annotated_BL225C.CDS.11278, Annotated_BL225C.CDS.9616, Annotated_BL225C.CDS.9692, Annotated_BL225C.CDS.10831, Annotated_BL225C.CDS.8521, Annotated_BL225C.CDS.12138, Annotated_BL225C.CDS.9363, Annotated_BL225C.CDS.12610, Annotated_BL225C.CDS.12136, Annotated_BL225C.CDS.9868, Annotated_BL225C.CDS.7196, Annotated_BL225C.CDS.12611, Annotated_BL225C.CDS.11971, Annotated_BL225C.CDS.10377, Annotated_BL225C.CDS.7613, Annotated_BL225C.CDS.10374, Annotated_BL225C.CDS.12260, Annotated_BL225C.CDS.12595, Annotated_BL225C.CDS.12266, Annotated_BL225C.CDS.12602, Annotated_BL225C.CDS.12264, Annotated_BL225C.CDS.12601, Annotated_BL225C.CDS.12402, Annotated_BL225C.CDS.12480, Annotated_BL225C.CDS.12989, Annotated_BL225C.CDS.10897, Annotated_BL225C.CDS.12605, Annotated_BL225C.CDS.11814, Annotated_BL225C.CDS.8509, Annotated_BL225C.CDS.9562, Annotated_BL225C.CDS.11912, Annotated_BL225C.CDS.7615, Annotated_BL225C.CDS.7949, Annotated_BL225C.CDS.9750, Annotated_BL225C.CDS.2819, Annotated_BL225C.CDS.7948, Annotated_BL225C.CDS.8659, Annotated_BL225C.CDS.8664, Annotated_BL225C.CDS.8660, Annotated_BL225C.CDS.8658